Pathway: Metabolic pathways - Colletotrichum fioriniae (part 2 of 11)
KEGG pathway cfj01100
Organism: Colletotrichum fioriniae (Eukaryotes > Fungi > Ascomycetes > Sordariomycetes)
Derived from the reference map by orthology, which does not show that the pathway is active here.

[Histidine biosynthesis, PRPP => histidine (module M00026, complete in this genome)]
(4) 5-(5-Phospho-D-ribosylaminoformimino)-1-(5-phosphoribosyl)-imidazole-4-carboxamide <=> N-(5'-Phospho-D-1'-ribulosylformimino)-5-amino-1-(5''-phospho-D-ribosyl)-4-imidazolecarboxamide (R04640, EC 5.3.1.16). Catalysed by phosphoribosylformimino-5-aminoimidazole carboxamide ribotide isomerase: CFIO01_05689.
(5) N-(5'-Phospho-D-1'-ribulosylformimino)-5-amino-1-(5''-phospho-D-ribosyl)-4-imidazolecarboxamide <=> D-erythro-1-(Imidazol-4-yl)glycerol 3-phosphate. N-(5'-Phospho-D-1'-ribulosylformimino)-5-amino-1-(5''-phospho-D-ribosyl)-4-imidazolecarboxamide + L-Glutamine <=> D-erythro-1-(Imidazol-4-yl)glycerol 3-phosphate + 1-(5'-Phosphoribosyl)-5-amino-4-imidazolecarboxamide + L-Glutamate (R04558, EC 4.3.2.10). Catalysed by imidazole glycerol-phosphate synthase: CFIO01_04422.
(6) D-erythro-1-(Imidazol-4-yl)glycerol 3-phosphate <=> 3-(Imidazol-4-yl)-2-oxopropyl phosphate. D-erythro-1-(Imidazol-4-yl)glycerol 3-phosphate <=> 3-(Imidazol-4-yl)-2-oxopropyl phosphate + H2O (R03457, EC 4.2.1.19). Catalysed by imidazoleglycerol-phosphate dehydratase: CFIO01_06970.
(7) 3-(Imidazol-4-yl)-2-oxopropyl phosphate <=> L-Histidinol phosphate. L-Histidinol phosphate + 2-Oxoglutarate <=> 3-(Imidazol-4-yl)-2-oxopropyl phosphate + L-Glutamate (R03243, EC 2.6.1.9). Catalysed by histidinol-phosphate aminotransferase: CFIO01_07756.
(8) L-Histidinol phosphate <=> L-Histidinol. L-Histidinol phosphate + H2O <=> L-Histidinol + Orthophosphate (R03013, EC 3.1.3.15). Catalysed by histidinol-phosphatase (PHP family): CFIO01_12567.
(9) L-Histidinol <=> L-Histidinal. L-Histidinol + NAD+ <=> L-Histidinal + NADH + H+ (R03012, EC 1.1.1.23). Catalysed by phosphoribosyl-ATP pyrophosphohydrolase / phosphoribosyl-AMP cyclohydrolase / histidinol dehydrogenase: CFIO01_08371.
(10) L-Histidinal <=> L-Histidine. L-Histidinal + H2O + NAD+ <=> L-Histidine + NADH + H+ (R01163, EC 1.1.1.23). Catalysed by phosphoribosyl-ATP pyrophosphohydrolase / phosphoribosyl-AMP cyclohydrolase / histidinol dehydrogenase: CFIO01_08371.

[Lysine biosynthesis, AAA pathway, 2-oxoglutarate => 2-aminoadipate => lysine (module M00030, complete in this genome)]
(1) 2-Oxoglutarate + Acetyl-CoA <=> (R)-2-Hydroxybutane-1,2,4-tricarboxylate. Acetyl-CoA + H2O + 2-Oxoglutarate <=> (R)-2-Hydroxybutane-1,2,4-tricarboxylate + CoA (R00271, EC 2.3.3.14). Catalysed by homocitrate synthase: CFIO01_11607.
(2) (R)-2-Hydroxybutane-1,2,4-tricarboxylate <=> (Z)-But-1-ene-1,2,4-tricarboxylate. (R)-2-Hydroxybutane-1,2,4-tricarboxylate <=> (Z)-But-1-ene-1,2,4-tricarboxylate + H2O (R03444, EC 4.2.1.-). Catalysed by homoaconitase: CFIO01_04495.
(3) (Z)-But-1-ene-1,2,4-tricarboxylate <=> Homoisocitrate. Homoisocitrate <=> (Z)-But-1-ene-1,2,4-tricarboxylate + H2O (R04371, EC 4.2.1.36). Catalysed by homoaconitate hydratase: CFIO01_08629.
(4) Homoisocitrate <=> 2-Oxoadipate. Homoisocitrate + NAD+ <=> 2-Oxoadipate + CO2 + NADH + H+ (R01934, EC 1.1.1.87). Catalysed by homoisocitrate dehydrogenase: CFIO01_06688.
(5) 2-Oxoadipate <=> L-2-Aminoadipate. L-2-Aminoadipate + 2-Oxoglutarate <=> 2-Oxoadipate + L-Glutamate (R01939, EC 2.6.1.39). Catalysed by aromatic amino acid aminotransferase I / 2-aminoadipate transaminase: CFIO01_05667, CFIO01_06036, CFIO01_12021.
(6) L-2-Aminoadipate <=> L-2-Aminoadipate adenylate. L-2-Aminoadipate + ATP <=> L-2-Aminoadipate adenylate + Diphosphate (R03098, EC 1.2.1.95). Catalysed by L-2-aminoadipate reductase: CFIO01_05721.
(7) L-2-Aminoadipate adenylate <=> alpha-Aminoadipoyl-S-acyl enzyme. L-2-Aminoadipate adenylate + Holo-Lys2 <=> alpha-Aminoadipoyl-S-acyl enzyme + AMP (R04863, EC 1.2.1.95). Catalysed by L-2-aminoadipate reductase: CFIO01_05721.
(8) alpha-Aminoadipoyl-S-acyl enzyme <=> L-2-Aminoadipate 6-semialdehyde. alpha-Aminoadipoyl-S-acyl enzyme + NADPH + H+ <=> L-2-Aminoadipate 6-semialdehyde + Holo-Lys2 + NADP+ (R04390, EC 1.2.1.95). Catalysed by L-2-aminoadipate reductase: CFIO01_05721.
(9) L-2-Aminoadipate 6-semialdehyde <=> N6-(L-1,3-Dicarboxypropyl)-L-lysine. N6-(L-1,3-Dicarboxypropyl)-L-lysine + NADP+ + H2O <=> L-Glutamate + L-2-Aminoadipate 6-semialdehyde + NADPH + H+ (R02315, EC 1.5.1.10). Catalysed by saccharopine dehydrogenase (NADP+, L-glutamate forming): CFIO01_01988, CFIO01_06768.
(10) N6-(L-1,3-Dicarboxypropyl)-L-lysine <=> L-Lysine. N6-(L-1,3-Dicarboxypropyl)-L-lysine + NAD+ + H2O <=> L-Lysine + 2-Oxoglutarate + NADH + H+ (R00715, EC 1.5.1.7). Catalysed by saccharopine dehydrogenase (NAD+, L-lysine forming): CFIO01_08377.

[De novo purine biosynthesis, PRPP + glutamine => IMP (module M00048, complete in this genome)]
(1) 5-Phospho-alpha-D-ribose 1-diphosphate + L-Glutamine <=> 5-Phosphoribosylamine. 5-Phosphoribosylamine + Diphosphate + L-Glutamate <=> L-Glutamine + 5-Phospho-alpha-D-ribose 1-diphosphate + H2O (R01072, EC 2.4.2.14). Catalysed by amidophosphoribosyltransferase: CFIO01_10161.
(2) 5-Phosphoribosylamine <=> 5'-Phosphoribosylglycinamide. ATP + 5-Phosphoribosylamine + Glycine <=> ADP + Orthophosphate + 5'-Phosphoribosylglycinamide (R04144, EC 6.3.4.13). Catalysed by phosphoribosylamine--glycine ligase / phosphoribosylformylglycinamidine cyclo-ligase: CFIO01_13165.
(3) 5'-Phosphoribosylglycinamide <=> 5'-Phosphoribosyl-N-formylglycinamide. 10-Formyltetrahydrofolate + 5'-Phosphoribosylglycinamide <=> Tetrahydrofolate + 5'-Phosphoribosyl-N-formylglycinamide (R04325, EC 2.1.2.2). Catalysed by phosphoribosylglycinamide formyltransferase: CFIO01_07314.
(4) 5'-Phosphoribosyl-N-formylglycinamide <=> 2-(Formamido)-N1-(5'-phosphoribosyl)acetamidine. ATP + 5'-Phosphoribosyl-N-formylglycinamide + L-Glutamine + H2O <=> ADP + Orthophosphate + 2-(Formamido)-N1-(5'-phosphoribosyl)acetamidine + L-Glutamate (R04463, EC 6.3.5.3). Catalysed by phosphoribosylformylglycinamidine synthase: CFIO01_02425.
(5) 2-(Formamido)-N1-(5'-phosphoribosyl)acetamidine <=> Aminoimidazole ribotide. ATP + 2-(Formamido)-N1-(5'-phosphoribosyl)acetamidine <=> ADP + Orthophosphate + Aminoimidazole ribotide (R04208, EC 6.3.3.1). Catalysed by phosphoribosylamine--glycine ligase / phosphoribosylformylglycinamidine cyclo-ligase: CFIO01_13165.
(6) Aminoimidazole ribotide <=> 5-Carboxyamino-1-(5-phospho-D-ribosyl)imidazole. Reaction R07404. No gene is listed for this step.
(7) 5-Carboxyamino-1-(5-phospho-D-ribosyl)imidazole <=> 1-(5-Phospho-D-ribosyl)-5-amino-4-imidazolecarboxylate. Reaction R07405. No gene is listed for this step.
* Alternative to steps 6-7: Aminoimidazole ribotide <=> 1-(5-Phospho-D-ribosyl)-5-amino-4-imidazolecarboxylate. 1-(5-Phospho-D-ribosyl)-5-amino-4-imidazolecarboxylate <=> Aminoimidazole ribotide + CO2 (R04209, EC 4.1.1.21). Catalysed by phosphoribosylaminoimidazole carboxylase: CFIO01_08613.
(8) 1-(5-Phospho-D-ribosyl)-5-amino-4-imidazolecarboxylate <=> 1-(5'-Phosphoribosyl)-5-amino-4-(N-succinocarboxamide)-imidazole. ATP + 1-(5-Phospho-D-ribosyl)-5-amino-4-imidazolecarboxylate + L-Aspartate <=> ADP + Orthophosphate + 1-(5'-Phosphoribosyl)-5-amino-4-(N-succinocarboxamide)-imidazole (R04591, EC 6.3.2.6). Catalysed by phosphoribosylaminoimidazole-succinocarboxamide synthase: CFIO01_02950.
(9) 1-(5'-Phosphoribosyl)-5-amino-4-(N-succinocarboxamide)-imidazole <=> 1-(5'-Phosphoribosyl)-5-amino-4-imidazolecarboxamide. 1-(5'-Phosphoribosyl)-5-amino-4-(N-succinocarboxamide)-imidazole <=> Fumarate + 1-(5'-Phosphoribosyl)-5-amino-4-imidazolecarboxamide (R04559, EC 4.3.2.2). Catalysed by adenylosuccinate lyase: CFIO01_09467.
(10) 1-(5'-Phosphoribosyl)-5-amino-4-imidazolecarboxamide <=> 1-(5'-Phosphoribosyl)-5-formamido-4-imidazolecarboxamide. 10-Formyltetrahydrofolate + 1-(5'-Phosphoribosyl)-5-amino-4-imidazolecarboxamide <=> Tetrahydrofolate + 1-(5'-Phosphoribosyl)-5-formamido-4-imidazolecarboxamide (R04560, EC 2.1.2.3). Catalysed by phosphoribosylaminoimidazolecarboxamide formyltransferase / IMP cyclohydrolase: CFIO01_11169.
(11) 1-(5'-Phosphoribosyl)-5-formamido-4-imidazolecarboxamide <=> IMP. IMP + H2O <=> 1-(5'-Phosphoribosyl)-5-formamido-4-imidazolecarboxamide (R01127, EC 3.5.4.10). Catalysed by phosphoribosylaminoimidazolecarboxamide formyltransferase / IMP cyclohydrolase: CFIO01_11169.

[Glycolysis (Embden-Meyerhof pathway), glucose => pyruvate (module M00001, complete in this genome)]
(1) alpha-D-Glucose <=> alpha-D-Glucose 6-phosphate. ATP + alpha-D-Glucose <=> ADP + alpha-D-Glucose 6-phosphate (R01786, EC 2.7.1.1). Catalysed by hexokinase: CFIO01_01262, CFIO01_08237, CFIO01_13124, CFIO01_13484.
(2) alpha-D-Glucose 6-phosphate <=> D-Fructose 6-phosphate. Reaction R13199 (CFIO01_03817), as in step 9 of module M00004.
(3) D-Fructose 6-phosphate <=> D-Fructose 1,6-bisphosphate. ATP + D-Fructose 6-phosphate <=> ADP + D-Fructose 1,6-bisphosphate (R00756, EC 2.7.1.11). Catalysed by 6-phosphofructokinase 1: CFIO01_06895.
(4) D-Fructose 1,6-bisphosphate <=> Glycerone phosphate + D-Glyceraldehyde 3-phosphate (R01068, EC 4.1.2.13). Catalysed by fructose-bisphosphate aldolase, class II: CFIO01_01234, CFIO01_03076, CFIO01_03500, CFIO01_07600, CFIO01_09201.
(5) Glycerone phosphate <=> D-Glyceraldehyde 3-phosphate. D-Glyceraldehyde 3-phosphate <=> Glycerone phosphate (R01015, EC 5.3.1.1). Catalysed by triosephosphate isomerase (TIM): CFIO01_09803.
(6) D-Glyceraldehyde 3-phosphate <=> 3-Phospho-D-glyceroyl phosphate. D-Glyceraldehyde 3-phosphate + Orthophosphate + NAD+ <=> 3-Phospho-D-glyceroyl phosphate + NADH + H+ (R01061, EC 1.2.1.12). Catalysed by glyceraldehyde 3-phosphate dehydrogenase (phosphorylating): CFIO01_05475.
(7) 3-Phospho-D-glyceroyl phosphate <=> 3-Phospho-D-glycerate. ATP + 3-Phospho-D-glycerate <=> ADP + 3-Phospho-D-glyceroyl phosphate (R01512, EC 2.7.2.3). Catalysed by phosphoglycerate kinase: CFIO01_00353.
(8) 3-Phospho-D-glycerate <=> 2-Phospho-D-glycerate. 2-Phospho-D-glycerate <=> 3-Phospho-D-glycerate (R01518, EC 5.4.2.12). Catalysed by 2,3-bisphosphoglycerate-independent phosphoglycerate mutase: CFIO01_07508.
(9) 2-Phospho-D-glycerate <=> Phosphoenolpyruvate. 2-Phospho-D-glycerate <=> Phosphoenolpyruvate + H2O (R00658, EC 4.2.1.11). Catalysed by enolase 1/2/3: CFIO01_01411.
(10) Phosphoenolpyruvate <=> Pyruvate. ATP + Pyruvate <=> ADP + Phosphoenolpyruvate (R00200, EC 2.7.1.40). Catalysed by pyruvate kinase: CFIO01_09430.

[Leucine degradation, leucine => acetoacetate + acetyl-CoA (module M00036, complete in this genome)]
(1) L-Leucine <=> 4-Methyl-2-oxopentanoate. L-Leucine + 2-Oxoglutarate <=> 4-Methyl-2-oxopentanoate + L-Glutamate (R01090, EC 2.6.1.42). Catalysed by branched-chain amino acid aminotransferase: CFIO01_00856, CFIO01_03409, CFIO01_03578, CFIO01_03609, CFIO01_05156.
(2) 4-Methyl-2-oxopentanoate + Enzyme N6-(lipoyl)lysine => [Dihydrolipoyllysine-residue (2-methylpropanoyl)transferase] S-(3-methylbutanoyl)dihydrolipoyllysine. 4-Methyl-2-oxopentanoate + Thiamin diphosphate <=> 3-Methyl-1-hydroxybutyl-ThPP + CO2 (R07601, EC 1.2.4.4). Catalysed by 2-oxoisovalerate dehydrogenase E1 component subunit alpha: CFIO01_08229; 2-oxoisovalerate dehydrogenase E1 component subunit beta: CFIO01_13274. Then: 3-Methyl-1-hydroxybutyl-ThPP + Enzyme N6-(lipoyl)lysine <=> [Dihydrolipoyllysine-residue (2-methylpropanoyl)transferase] S-(3-methylbutanoyl)dihydrolipoyllysine + Thiamin diphosphate (R07602, EC 1.2.4.4). Catalysed by 2-oxoisovalerate dehydrogenase E1 component subunit alpha: CFIO01_08229; 2-oxoisovalerate dehydrogenase E1 component subunit beta: CFIO01_13274.
(3) [Dihydrolipoyllysine-residue (2-methylpropanoyl)transferase] S-(3-methylbutanoyl)dihydrolipoyllysine <=> 3-Methylbutanoyl-CoA + Enzyme N6-(dihydrolipoyl)lysine. 3-Methylbutanoyl-CoA + Enzyme N6-(dihydrolipoyl)lysine <=> CoA + [Dihydrolipoyllysine-residue (2-methylpropanoyl)transferase] S-(3-methylbutanoyl)dihydrolipoyllysine (R04097, EC 2.3.1.168). Catalysed by 2-oxoisovalerate dehydrogenase E2 component (dihydrolipoyl transacylase): CFIO01_11164.
(4) Enzyme N6-(dihydrolipoyl)lysine <=> Enzyme N6-(lipoyl)lysine. Reaction R07618 (CFIO01_08096), as in step 6 of module M00009.
(5) From the product of step 3: 3-Methylbutanoyl-CoA <=> 3-Methylcrotonyl-CoA. 3-Methylbutanoyl-CoA + FAD <=> 3-Methylcrotonyl-CoA + FADH2 (R04095, EC 1.3.8.4, 1.3.8.7). Catalysed by acyl-CoA dehydrogenase: CFIO01_06041, CFIO01_06658, CFIO01_06952; isovaleryl-CoA dehydrogenase: CFIO01_10313.
(6) 3-Methylcrotonyl-CoA <=> 3-Methylglutaconyl-CoA. ATP + 3-Methylcrotonyl-CoA + HCO3- <=> ADP + Orthophosphate + 3-Methylglutaconyl-CoA (R04138, EC 6.4.1.4). Catalysed by 3-methylcrotonyl-CoA carboxylase alpha subunit: CFIO01_09369; 3-methylcrotonyl-CoA carboxylase beta subunit: CFIO01_10314.
(7) 3-Methylglutaconyl-CoA <=> (S)-3-Hydroxy-3-methylglutaryl-CoA. (S)-3-Hydroxy-3-methylglutaryl-CoA <=> 3-Methylglutaconyl-CoA + H2O (R02085, EC 4.2.1.18). Catalysed by methylglutaconyl-CoA hydratase: CFIO01_07491.
(8) (S)-3-Hydroxy-3-methylglutaryl-CoA <=> Acetoacetate. (S)-3-Hydroxy-3-methylglutaryl-CoA <=> Acetyl-CoA + Acetoacetate (R01360, EC 4.1.3.4). Catalysed by hydroxymethylglutaryl-CoA lyase: CFIO01_04287.

[Methionine biosynthesis, aspartate => homoserine => methionine (module M00017, complete in this genome)]
(1) L-Aspartate <=> 4-Phospho-L-aspartate. ATP + L-Aspartate <=> ADP + 4-Phospho-L-aspartate (R00480, EC 2.7.2.4). Catalysed by aspartate kinase: CFIO01_01180, CFIO01_07582.
(2) 4-Phospho-L-aspartate <=> L-Aspartate 4-semialdehyde. L-Aspartate 4-semialdehyde + Orthophosphate + NADP+ <=> 4-Phospho-L-aspartate + NADPH + H+ (R02291, EC 1.2.1.11). Catalysed by aspartate-semialdehyde dehydrogenase: CFIO01_09398.
(3) L-Aspartate 4-semialdehyde <=> L-Homoserine. L-Homoserine + NAD+ <=> L-Aspartate 4-semialdehyde + NADH + H+ (R01773, EC 1.1.1.3). Catalysed by homoserine dehydrogenase: CFIO01_10910. Alternatively: L-Homoserine + NADP+ <=> L-Aspartate 4-semialdehyde + NADPH + H+ (R01775, EC 1.1.1.3). Catalysed by homoserine dehydrogenase: CFIO01_10910.
(4) L-Homoserine <=> O-Succinyl-L-homoserine. Succinyl-CoA + L-Homoserine <=> CoA + O-Succinyl-L-homoserine (R01777, EC 2.3.1.46). Catalysed by homoserine O-acetyltransferase/O-succinyltransferase: CFIO01_01181, CFIO01_03083.
(5) O-Succinyl-L-homoserine <=> L-Cystathionine. O-Succinyl-L-homoserine + L-Cysteine <=> L-Cystathionine + Succinate (R03260, EC 2.5.1.48). Catalysed by cystathionine gamma-synthase: CFIO01_10243, CFIO01_13309.
(6) From the product of step 3: L-Homoserine <=> O-Phospho-L-homoserine. ATP + L-Homoserine <=> ADP + O-Phospho-L-homoserine (R01771, EC 2.7.1.39). Catalysed by homoserine kinase: CFIO01_11509.
(7) O-Phospho-L-homoserine <=> L-Cystathionine. Reaction R13363. No gene is listed for this step.
(8) L-Cystathionine <=> L-Homocysteine. L-Cystathionine + H2O <=> L-Homocysteine + Ammonia + Pyruvate (R01286, EC 4.4.1.13). Catalysed by cysteine-S-conjugate beta-lyase: CFIO01_12728.
(9) L-Homocysteine <=> L-Methionine. 5-Methyltetrahydropteroyltri-L-glutamate + L-Homocysteine <=> Tetrahydropteroyltri-L-glutamate + L-Methionine (R04405, EC 2.1.1.14). Catalysed by 5-methyltetrahydropteroyltriglutamate--homocysteine methyltransferase: CFIO01_12468.

[Deoxyribonucleotide biosynthesis, ADP/GDP/CDP/UDP => dATP/dGTP/dCTP/dUTP (module M00053, complete in this genome)]
(1) ADP <=> dADP. dADP + Thioredoxin disulfide + H2O <=> Thioredoxin + ADP (R02017, EC 1.17.4.1). Catalysed by ribonucleoside-diphosphate reductase subunit M1: CFIO01_07462; ribonucleoside-diphosphate reductase subunit M2: CFIO01_03161.
(2) dADP <=> dATP. ATP + dADP <=> ADP + dATP (R01137, EC 2.7.4.6). Catalysed by nucleoside-diphosphate kinase: CFIO01_01078.
(3) New starting compound: GDP <=> dGDP. dGDP + Thioredoxin disulfide + H2O <=> GDP + Thioredoxin (R02019, EC 1.17.4.1). Catalysed by ribonucleoside-diphosphate reductase subunit M1: CFIO01_07462; ribonucleoside-diphosphate reductase subunit M2: CFIO01_03161.
(4) dGDP <=> dGTP. ATP + dGDP <=> ADP + dGTP (R01857, EC 2.7.4.6). Catalysed by nucleoside-diphosphate kinase: CFIO01_01078.
(5) New starting compound: CDP <=> dCDP. dCDP + Thioredoxin disulfide + H2O <=> Thioredoxin + CDP (R02024, EC 1.17.4.1). Catalysed by ribonucleoside-diphosphate reductase subunit M1: CFIO01_07462; ribonucleoside-diphosphate reductase subunit M2: CFIO01_03161.
(6) dCDP <=> dCTP. ATP + dCDP <=> ADP + dCTP (R02326, EC 2.7.4.6). Catalysed by nucleoside-diphosphate kinase: CFIO01_01078.
(7) New starting compound: UDP <=> dUDP. dUDP + Thioredoxin disulfide + H2O <=> Thioredoxin + UDP (R02018, EC 1.17.4.1). Catalysed by ribonucleoside-diphosphate reductase subunit M1: CFIO01_07462; ribonucleoside-diphosphate reductase subunit M2: CFIO01_03161.
(8) dUDP <=> dUTP. ATP + dUDP <=> ADP + dUTP (R02331, EC 2.7.4.6). Catalysed by nucleoside-diphosphate kinase: CFIO01_01078.

[Methionine salvage pathway (module M00034, complete in this genome)]
(1) L-Methionine <=> S-Adenosyl-L-methionine. Orthophosphate + Diphosphate + S-Adenosyl-L-methionine <=> ATP + L-Methionine + H2O (R00177, EC 2.5.1.6). Catalysed by S-adenosylmethionine synthetase: CFIO01_12056.
(2) S-Adenosyl-L-methionine <=> S-Adenosylmethioninamine. S-Adenosyl-L-methionine + H+ <=> S-Adenosylmethioninamine + CO2 (R00178, EC 4.1.1.50). Catalysed by S-adenosylmethionine decarboxylase: CFIO01_09738.
(3) S-Adenosylmethioninamine <=> 5'-Methylthioadenosine. S-Adenosylmethioninamine + Putrescine <=> 5'-Methylthioadenosine + Spermidine (R01920, EC 2.5.1.16). Catalysed by spermidine synthase: CFIO01_09853.
(4) 5'-Methylthioadenosine <=> 5-Methylthio-D-ribose. Reaction R01401. No gene is listed for this step.
(5) 5-Methylthio-D-ribose <=> S-Methyl-5-thio-D-ribose 1-phosphate. Reaction R04143. No gene is listed for this step.
* Alternative to steps 4-5: 5'-Methylthioadenosine <=> S-Methyl-5-thio-D-ribose 1-phosphate. 5'-Methylthioadenosine + Orthophosphate <=> Adenine + S-Methyl-5-thio-D-ribose 1-phosphate (R01402, EC 2.4.2.28). Catalysed by 5'-methylthioadenosine phosphorylase: CFIO01_06332.
(6) S-Methyl-5-thio-D-ribose 1-phosphate <=> S-Methyl-5-thio-D-ribulose 1-phosphate (R04420, EC 5.3.1.23). Catalysed by methylthioribose-1-phosphate isomerase: CFIO01_10891.
(7) S-Methyl-5-thio-D-ribulose 1-phosphate <=> 2,3-Diketo-5-methylthiopentyl-1-phosphate. S-Methyl-5-thio-D-ribulose 1-phosphate <=> 2,3-Diketo-5-methylthiopentyl-1-phosphate + H2O (R07392, EC 4.2.1.109). Catalysed by methylthioribulose-1-phosphate dehydratase: CFIO01_13240.
(8) 2,3-Diketo-5-methylthiopentyl-1-phosphate <=> 2-Hydroxy-3-keto-5-methylthiopentenyl-1-phosphate. Reaction R07393. No gene is listed for this step.
(9) 2-Hydroxy-3-keto-5-methylthiopentenyl-1-phosphate <=> 1,2-Dihydroxy-5-(methylthio)pent-1-en-3-one. Reaction R07394. No gene is listed for this step.
* Alternative to steps 8-9: 2,3-Diketo-5-methylthiopentyl-1-phosphate <=> 1,2-Dihydroxy-5-(methylthio)pent-1-en-3-one. 2,3-Diketo-5-methylthiopentyl-1-phosphate + H2O <=> 1,2-Dihydroxy-5-(methylthio)pent-1-en-3-one + Orthophosphate (R07395, EC 3.1.3.77). Catalysed by enolase-phosphatase E1: CFIO01_11885.
(10) 1,2-Dihydroxy-5-(methylthio)pent-1-en-3-one <=> 4-Methylthio-2-oxobutanoic acid. 1,2-Dihydroxy-5-(methylthio)pent-1-en-3-one + Oxygen <=> 4-Methylthio-2-oxobutanoic acid + Formate (R07364, EC 1.13.11.54). Catalysed by 1,2-dihydroxy-3-keto-5-methylthiopentene dioxygenase: CFIO01_10656.
(11) 4-Methylthio-2-oxobutanoic acid => L-Methionine. Reaction R07396 or R12507. No gene is listed for this step.

[Gluconeogenesis, oxaloacetate => fructose-6P (module M00003, complete in this genome)]
(1) Oxaloacetate <=> Phosphoenolpyruvate. ATP + Oxaloacetate <=> ADP + Phosphoenolpyruvate + CO2 (R00341, EC 4.1.1.49). Catalysed by phosphoenolpyruvate carboxykinase (ATP): CFIO01_03481.
(2) Phosphoenolpyruvate <=> 2-Phospho-D-glycerate. Reaction R00658 (CFIO01_01411), as in step 9 of module M00001.
(3) 2-Phospho-D-glycerate <=> 3-Phospho-D-glycerate. Reaction R01518 (CFIO01_07508), as in step 8 of module M00001.
(4) 3-Phospho-D-glycerate <=> 3-Phospho-D-glyceroyl phosphate. Reaction R01512 (CFIO01_00353), as in step 7 of module M00001.
(5) 3-Phospho-D-glyceroyl phosphate <=> D-Glyceraldehyde 3-phosphate. Reaction R01061 (CFIO01_05475), as in step 6 of module M00001.
(6) D-Glyceraldehyde 3-phosphate <=> Glycerone phosphate. Reaction R01015 (CFIO01_09803), as in step 5 of module M00001.
(7) Glycerone phosphate + D-Glyceraldehyde 3-phosphate <=> D-Fructose 1,6-bisphosphate. Reaction R01068 (CFIO01_01234, CFIO01_03076, CFIO01_03500, CFIO01_07600, CFIO01_09201), as in step 4 of module M00001.
(8) D-Fructose 1,6-bisphosphate <=> D-Fructose 6-phosphate. D-Fructose 1,6-bisphosphate + H2O <=> D-Fructose 6-phosphate + Orthophosphate (R00762, EC 3.1.3.11). Catalysed by fructose-1,6-bisphosphatase I: CFIO01_10912.

[Heme biosynthesis, animals and fungi, glycine => heme (module M00868, complete in this genome)]
(1) Glycine <=> 5-Aminolevulinate. Succinyl-CoA + Glycine <=> 5-Aminolevulinate + CoA + CO2 (R00830, EC 2.3.1.37). Catalysed by 5-aminolevulinate synthase: CFIO01_10599.
(2) 5-Aminolevulinate <=> Porphobilinogen. 2 5-Aminolevulinate <=> Porphobilinogen + 2 H2O (R00036, EC 4.2.1.24). Catalysed by porphobilinogen synthase: CFIO01_11992.
(3) Porphobilinogen <=> Hydroxymethylbilane. 4 Porphobilinogen + H2O <=> Hydroxymethylbilane + 4 Ammonia (R00084, EC 2.5.1.61). Catalysed by hydroxymethylbilane synthase: CFIO01_09537.
(4) Hydroxymethylbilane <=> Uroporphyrinogen III. Hydroxymethylbilane <=> Uroporphyrinogen III + H2O (R03165, EC 4.2.1.75). Catalysed by uroporphyrinogen-III synthase: CFIO01_08085.
(5) Uroporphyrinogen III <=> Coproporphyrinogen III. Uroporphyrinogen III <=> Coproporphyrinogen III + 4 CO2 (R03197, EC 4.1.1.37). Catalysed by uroporphyrinogen decarboxylase: CFIO01_01361.
(6) Coproporphyrinogen III <=> Protoporphyrinogen IX. Coproporphyrinogen III + Oxygen <=> Protoporphyrinogen IX + 2 CO2 + 2 H2O (R03220, EC 1.3.3.3). Catalysed by coproporphyrinogen III oxidase: CFIO01_07686.
(7) Protoporphyrinogen IX <=> Protoporphyrin. Protoporphyrinogen IX + 3 Oxygen <=> Protoporphyrin + 3 Hydrogen peroxide (R03222, EC 1.3.3.4). Catalysed by protoporphyrinogen/coproporphyrinogen III oxidase: CFIO01_12017.
(8) Protoporphyrin <=> Heme. Protoporphyrin + Fe2+ <=> Heme + 2 H+ (R00310, EC 4.98.1.1). Catalysed by protoporphyrin/coproporphyrin ferrochelatase: CFIO01_09107.

[Shikimate pathway, phosphoenolpyruvate + erythrose-4P => chorismate (module M00022, complete in this genome)]
(1) Phosphoenolpyruvate + D-Erythrose 4-phosphate <=> 2-Dehydro-3-deoxy-D-arabino-heptonate 7-phosphate. Phosphoenolpyruvate + D-Erythrose 4-phosphate + H2O <=> 2-Dehydro-3-deoxy-D-arabino-heptonate 7-phosphate + Orthophosphate (R01826, EC 2.5.1.54). Catalysed by 3-deoxy-7-phosphoheptulonate synthase: CFIO01_01138, CFIO01_08765, CFIO01_09879.
(2) 2-Dehydro-3-deoxy-D-arabino-heptonate 7-phosphate <=> 3-Dehydroquinate. 2-Dehydro-3-deoxy-D-arabino-heptonate 7-phosphate <=> 3-Dehydroquinate + Orthophosphate (R03083, EC 4.2.3.4). Catalysed by 3-dehydroquinate synthase: CFIO01_11686; pentafunctional AROM polypeptide: CFIO01_03140.
(3) 3-Dehydroquinate <=> 3-Dehydroshikimate. 3-Dehydroquinate <=> 3-Dehydroshikimate + H2O (R03084, EC 4.2.1.10). Catalysed by 3-dehydroquinate dehydratase I: CFIO01_11868; 3-dehydroquinate dehydratase II: CFIO01_01554; pentafunctional AROM polypeptide: CFIO01_03140.
(4) 3-Dehydroshikimate <=> Shikimate. Shikimate + NADP+ <=> 3-Dehydroshikimate + NADPH + H+ (R02413, EC 1.1.1.25). Catalysed by pentafunctional AROM polypeptide: CFIO01_03140.
(5) Shikimate <=> Shikimate 3-phosphate. ATP + Shikimate <=> ADP + Shikimate 3-phosphate (R02412, EC 2.7.1.71). Catalysed by pentafunctional AROM polypeptide: CFIO01_03140.
(6) Shikimate 3-phosphate <=> 5-O-(1-Carboxyvinyl)-3-phosphoshikimate. Phosphoenolpyruvate + Shikimate 3-phosphate <=> Orthophosphate + 5-O-(1-Carboxyvinyl)-3-phosphoshikimate (R03460, EC 2.5.1.19). Catalysed by pentafunctional AROM polypeptide: CFIO01_03140.
(7) 5-O-(1-Carboxyvinyl)-3-phosphoshikimate <=> Chorismate. 5-O-(1-Carboxyvinyl)-3-phosphoshikimate <=> Chorismate + Orthophosphate (R01714, EC 4.2.3.5). Catalysed by chorismate synthase: CFIO01_11901.

[Ubiquinone biosynthesis, eukaryotes, 4-hydroxybenzoate + polyprenyl-PP => ubiquinone (module M00128, complete in this genome)]
(1) 4-Hydroxybenzoate + all-trans-Polyprenyl diphosphate <=> 4-Hydroxy-3-polyprenylbenzoate. all-trans-Polyprenyl diphosphate + 4-Hydroxybenzoate <=> 4-Hydroxy-3-polyprenylbenzoate + Diphosphate (R05000, EC 2.5.1.39). Catalysed by 4-hydroxybenzoate polyprenyltransferase: CFIO01_07678.
(2) 4-Hydroxy-3-polyprenylbenzoate <=> 3,4-Dihydroxy-5-polyprenylbenzoate. 4-Hydroxy-3-polyprenylbenzoate + 2 Reduced [2Fe-2S] ferredoxin + Oxygen + 2 H+ <=> 3,4-Dihydroxy-5-polyprenylbenzoate + 2 Oxidized [2Fe-2S] ferredoxin + H2O (R08770, EC 1.14.15.45). Catalysed by 4-hydroxy-3-polyprenylbenzoate 5-hydroxylase / 2-methoxy-6-polyprenylphenol 4-hydroxylase: CFIO01_04948.
(3) 3,4-Dihydroxy-5-polyprenylbenzoate <=> 3-Methoxy-4-hydroxy-5-polyprenylbenzoate. 3,4-Dihydroxy-5-polyprenylbenzoate + S-Adenosyl-L-methionine <=> 3-Methoxy-4-hydroxy-5-polyprenylbenzoate + S-Adenosyl-L-homocysteine (R08771, EC 2.1.1.114). Catalysed by polyprenyldihydroxybenzoate methyltransferase / 3-demethylubiquinol 3-O-methyltransferase: CFIO01_11896.
(4) 3-Methoxy-4-hydroxy-5-polyprenylbenzoate <=> 2-Polyprenyl-6-methoxyphenol. 3-Methoxy-4-hydroxy-5-polyprenylbenzoate <=> 2-Polyprenyl-6-methoxyphenol + CO2 (R08772, EC 4.1.1.130). Catalysed by 4-hydroxy-3-methoxy-5-polyprenylbenzoate decarboxylase: CFIO01_01669.
(5) 2-Polyprenyl-6-methoxyphenol <=> 2-Methoxy-6-all-trans-polyprenyl-1,4-benzoquinol. 2-Polyprenyl-6-methoxyphenol + 2 Reduced [2Fe-2S] ferredoxin + Oxygen + 2 H+ <=> 2-Methoxy-6-all-trans-polyprenyl-1,4-benzoquinol + 2 Oxidized [2Fe-2S] ferredoxin + H2O (R13426, EC 1.14.15.46). Catalysed by 4-hydroxy-3-polyprenylbenzoate 5-hydroxylase / 2-methoxy-6-polyprenylphenol 4-hydroxylase: CFIO01_04948.
(6) 2-Methoxy-6-all-trans-polyprenyl-1,4-benzoquinol <=> 5-Methoxy-2-methyl-3-(all-trans-polyprenyl)benzene-1,4-diol. S-Adenosyl-L-methionine + 2-Methoxy-6-all-trans-polyprenyl-1,4-benzoquinol <=> S-Adenosyl-L-homocysteine + 5-Methoxy-2-methyl-3-(all-trans-polyprenyl)benzene-1,4-diol (R09737, EC 2.1.1.201). Catalysed by 2-methoxy-6-polyprenyl-1,4-benzoquinol methylase: CFIO01_08226.
(7) 5-Methoxy-2-methyl-3-(all-trans-polyprenyl)benzene-1,4-diol => 2-Polyprenyl-3-methyl-6-methoxy-1,4-benzoquinone. Reaction R13456. No gene is listed for this step.
(8) 2-Polyprenyl-3-methyl-6-methoxy-1,4-benzoquinone <=> 2-Polyprenyl-3-methyl-5-hydroxy-6-methoxy-1,4-benzoquinone. 2-Polyprenyl-3-methyl-6-methoxy-1,4-benzoquinone + NADH + Oxygen <=> 2-Polyprenyl-3-methyl-5-hydroxy-6-methoxy-1,4-benzoquinone + NAD+ + H2O (R13408, EC 1.14.13.253). Catalysed by 3-demethoxyubiquinone 3-hydroxylase (NADH): CFIO01_04473.
(9) 2-Polyprenyl-3-methyl-5-hydroxy-6-methoxy-1,4-benzoquinone <=> Ubiquinone. 2-Polyprenyl-3-methyl-5-hydroxy-6-methoxy-1,4-benzoquinone + S-Adenosyl-L-methionine <=> Ubiquinone + S-Adenosyl-L-homocysteine (R08781, EC 2.1.1.64). Catalysed by polyprenyldihydroxybenzoate methyltransferase / 3-demethylubiquinol 3-O-methyltransferase: CFIO01_11896.

[C5 isoprenoid biosynthesis, mevalonate pathway (module M00095, complete in this genome)]
(1) Acetyl-CoA <=> Acetoacetyl-CoA. 2 Acetyl-CoA <=> CoA + Acetoacetyl-CoA (R00238, EC 2.3.1.16, 2.3.1.9). Catalysed by acetyl-CoA C-acetyltransferase: CFIO01_05375, CFIO01_10856; acetyl-CoA acyltransferase 1: CFIO01_02175, CFIO01_08118, CFIO01_09820.
(2) Acetoacetyl-CoA + Acetyl-CoA <=> (S)-3-Hydroxy-3-methylglutaryl-CoA. (S)-3-Hydroxy-3-methylglutaryl-CoA + CoA <=> Acetyl-CoA + H2O + Acetoacetyl-CoA (R01978, EC 2.3.3.10). Catalysed by hydroxymethylglutaryl-CoA synthase: CFIO01_04753, CFIO01_10137.
(3) (S)-3-Hydroxy-3-methylglutaryl-CoA <=> (R)-Mevalonate. (R)-Mevalonate + CoA + 2 NADP+ <=> (S)-3-Hydroxy-3-methylglutaryl-CoA + 2 NADPH + 2 H+ (R02082, EC 1.1.1.34). Catalysed by hydroxymethylglutaryl-CoA reductase (NADPH): CFIO01_06610.
(4) (R)-Mevalonate <=> (R)-5-Phosphomevalonate. ATP + (R)-Mevalonate <=> ADP + (R)-5-Phosphomevalonate (R02245, EC 2.7.1.36). Catalysed by mevalonate kinase: CFIO01_10538.
(5) (R)-5-Phosphomevalonate <=> (R)-5-Diphosphomevalonate. ATP + (R)-5-Phosphomevalonate <=> ADP + (R)-5-Diphosphomevalonate (R03245, EC 2.7.4.2). Catalysed by phosphomevalonate kinase: CFIO01_03782.
(6) (R)-5-Diphosphomevalonate <=> Isopentenyl diphosphate. ATP + (R)-5-Diphosphomevalonate <=> ADP + Orthophosphate + Isopentenyl diphosphate + CO2 (R01121, EC 4.1.1.33). Catalysed by diphosphomevalonate decarboxylase: CFIO01_02581.
